# Riboflavin metabolism - Haloquadratum walsbyi DSM 16790
KEGG pathway hwa00740
Organism: Haloquadratum walsbyi DSM 16790 (Prokaryotes > Archaea > Methanobacteriota > Haloquadratum)
The steps and any description are KEGG's general ones. This genome's genes are matched to them by orthology.
Class: Metabolism > Metabolism of cofactors and vitamins

## Riboflavin biosynthesis, fungi, GTP => riboflavin/FMN/FAD (module M00911, partly present)
1) GTP => 2,5-Diamino-6-(5-phospho-D-ribosylamino)pyrimidin-4(3H)-one. Reaction R00425. No gene is listed for this step.
2) 2,5-Diamino-6-(5-phospho-D-ribosylamino)pyrimidin-4(3H)-one => 2,5-Diamino-6-(5-phospho-D-ribitylamino)pyrimidin-4(3H)-one. 2,5-Diamino-6-(5-phospho-D-ribosylamino)pyrimidin-4(3H)-one + NADH + H+ <=> 2,5-Diamino-6-(5-phospho-D-ribitylamino)pyrimidin-4(3H)-one + NAD+ (R09375, EC 1.1.1.302). Catalysed by 2,5-diamino-6-(ribosylamino)-4(3H)-pyrimidinone 5'-phosphate reductase: arfC (HQ_2510A). Alternatively: 2,5-Diamino-6-(5-phospho-D-ribosylamino)pyrimidin-4(3H)-one + NADPH + H+ <=> 2,5-Diamino-6-(5-phospho-D-ribitylamino)pyrimidin-4(3H)-one + NADP+ (R09376, EC 1.1.1.302). Catalysed by 2,5-diamino-6-(ribosylamino)-4(3H)-pyrimidinone 5'-phosphate reductase: arfC.
3) 2,5-Diamino-6-(5-phospho-D-ribitylamino)pyrimidin-4(3H)-one => 5-Amino-6-(5'-phospho-D-ribitylamino)uracil. Reaction R09377. No gene is listed for this step.
4) 5-Amino-6-(5'-phospho-D-ribitylamino)uracil => 5-Amino-6-(1-D-ribitylamino)uracil. Reaction R07280. No gene is listed for this step.
5) New starting compound: D-Ribulose 5-phosphate => L-3,4-Dihydroxybutan-2-one 4-phosphate. D-Ribulose 5-phosphate <=> L-3,4-Dihydroxybutan-2-one 4-phosphate + Formate (R07281, EC 4.1.99.12). Catalysed by 3,4-dihydroxy 2-butanone 4-phosphate synthase: ribB (HQ_3235A).
6) 5-Amino-6-(1-D-ribitylamino)uracil + L-3,4-Dihydroxybutan-2-one 4-phosphate => 6,7-Dimethyl-8-(D-ribityl)lumazine. 5-Amino-6-(1-D-ribitylamino)uracil + L-3,4-Dihydroxybutan-2-one 4-phosphate <=> 6,7-Dimethyl-8-(D-ribityl)lumazine + 2 H2O + Orthophosphate (R04457, EC 2.5.1.78). Catalysed by 6,7-dimethyl-8-ribityllumazine synthase: ribH (HQ_1633A).
7) 6,7-Dimethyl-8-(D-ribityl)lumazine => Riboflavin. 2 6,7-Dimethyl-8-(D-ribityl)lumazine <=> Riboflavin + 5-Amino-6-(1-D-ribitylamino)uracil (R00066, EC 2.5.1.9). Catalysed by riboflavin synthase: ribE (HQ_1396A).
8) Riboflavin => FMN. Reaction R00549. No gene is listed for this step.
9) FMN => FAD. ATP + FMN <=> Diphosphate + FAD (R00161, EC 2.7.7.2). Catalysed by FAD synthetase: ribL (HQ_1579A).

## Further reactions
* GTP => 2-Amino-5-formylamino-6-(5-phospho-D-ribosylamino)pyrimidin-4(3H)-one. GTP + 3 H2O <=> 2-Amino-5-formylamino-6-(5-phospho-D-ribosylamino)pyrimidin-4(3H)-one + 2 Orthophosphate (R07306, EC 3.5.4.29). Catalysed by GTP cyclohydrolase IIa: arfA (HQ_2427A).
* Riboflavin => FMN. CTP + Riboflavin <=> CDP + FMN (R08574, EC 2.7.1.161). Catalysed by riboflavin kinase, archaea type: ribK (HQ_3236A).
* Dimethylallyl diphosphate => Dimethylallyl phosphate. Dimethylallyl diphosphate + H2O <=> Dimethylallyl phosphate + Orthophosphate (R12896, EC 3.6.1.-). Catalysed by ADP-ribose diphosphatase: HQ_3084A, HQ_3163A.
* Prenol => Dimethylallyl phosphate. Prenol + ATP <=> Dimethylallyl phosphate + ADP (R12897, EC 2.7.1.-). Catalysed by hydroxyethylthiazole kinase: thiM (HQ_2656A).
